Microbial metabolism in diverse environments - Pontivivens ytuae (part 2 of 2)
KEGG pathway poz01120
Organism: Pontivivens ytuae (Prokaryotes > Bacteria > Alphaproteobacteria > Pontivivens)
Derived from the reference map by orthology, which does not show that the pathway is active here.

## Further reactions
* (S)-Malate <=> Glyoxylate. (S)-Malate + CoA <=> Acetyl-CoA + H2O + Glyoxylate (R00472, EC 2.3.3.9). Catalysed by malate synthase: I0K15_01850.
* Pyruvate <=> Phosphoenolpyruvate. ATP + Pyruvate <=> ADP + Phosphoenolpyruvate (R00200, EC 2.7.1.40). Catalysed by pyruvate kinase: pyk (I0K15_13345).
* Pyruvate <=> Acetyl-CoA. Pyruvate + CoA + NAD+ <=> Acetyl-CoA + CO2 + NADH + H+ (R00209, EC 1.2.1.104). Catalysed by pyruvate dehydrogenase E1 component subunit alpha: pdhA (I0K15_18695); pyruvate dehydrogenase E1 component subunit beta: I0K15_18690; dihydrolipoyl dehydrogenase: lpdA (I0K15_05655), lpdA (I0K15_17885); pyruvate dehydrogenase E2 component (dihydrolipoyllysine-residue acetyltransferase): I0K15_18680.
* Pyruvate + Succinate semialdehyde <=> 2,4-Dihydroxyhept-2-enedioate. Succinate semialdehyde + Pyruvate <=> 2,4-Dihydroxyhept-2-enedioate (R01647, EC 4.1.2.52). Catalysed by 4-hydroxy-2-oxoheptanedioate aldolase: I0K15_17925.
* Succinate semialdehyde <=> Succinate. Succinate semialdehyde + NAD+ + H2O <=> Succinate + NADH + H+ (R00713, EC 1.2.1.16). Catalysed by succinate-semialdehyde dehydrogenase / glutarate-semialdehyde dehydrogenase: I0K15_08420.
* Succinate semialdehyde <=> Succinate. Succinate semialdehyde + NADP+ + H2O <=> Succinate + NADPH + H+ (R00714, EC 1.2.1.16, 1.2.1.79). Catalysed by succinate-semialdehyde dehydrogenase / glutarate-semialdehyde dehydrogenase: I0K15_08420.
* (S)-3-Hydroxybutanoyl-CoA <=> Acetoacetyl-CoA. (S)-3-Hydroxybutanoyl-CoA + NADP+ <=> Acetoacetyl-CoA + NADPH + H+ (R01976, EC 1.1.1.157). Catalysed by 3-hydroxybutyryl-CoA dehydrogenase: I0K15_00510.
* L-Glutamate <=> L-Glutamine. 2 L-Glutamate + NADP+ <=> L-Glutamine + 2-Oxoglutarate + NADPH + H+ (R00114, EC 1.4.1.13). Catalysed by glutamate synthase (NADPH) large chain: gltB; glutamate synthase (NADPH) small chain: I0K15_08635.
* L-Glutamate <=> 2-Oxoglutarate. L-Glutamate + NAD+ + H2O <=> 2-Oxoglutarate + Ammonia + NADH + H+ (R00243, EC 1.4.1.3). Catalysed by glutamate dehydrogenase (NAD(P)+): I0K15_04445.
* 2-Oxoglutarate <=> Succinyl-CoA. 2-Oxoglutarate + CoA + NAD+ <=> Succinyl-CoA + CO2 + NADH + H+ (R08549, EC 1.2.1.105). Catalysed by 2-oxoglutarate dehydrogenase E1 component: I0K15_05630; dihydrolipoyl dehydrogenase: lpdA; 2-oxoglutarate dehydrogenase E2 component (dihydrolipoamide succinyltransferase): odhB (I0K15_05640).
* 4-Aminobutanoate <=> Succinate semialdehyde. 4-Aminobutanoate + Pyruvate <=> Succinate semialdehyde + L-Alanine (R10178, EC 2.6.1.96). Catalysed by 4-aminobutyrate---pyruvate transaminase: I0K15_03600.
* L-Glutamate <=> L-Glutamyl-tRNA(Glu). tRNA(Glu) + L-Glutamate + ATP <=> L-Glutamyl-tRNA(Glu) + Diphosphate + AMP (R05578, EC 6.1.1.17). Catalysed by glutamyl-tRNA synthetase: I0K15_06090, I0K15_19775.
* 5-Aminolevulinate <=> Porphobilinogen. 2 5-Aminolevulinate <=> Porphobilinogen + 2 H2O (R00036, EC 4.2.1.24). Catalysed by porphobilinogen synthase: hemB (I0K15_00700).
* Porphobilinogen <=> Hydroxymethylbilane. 4 Porphobilinogen + H2O <=> Hydroxymethylbilane + 4 Ammonia (R00084, EC 2.5.1.61). Catalysed by hydroxymethylbilane synthase: hemC (I0K15_06275).
* Hydroxymethylbilane <=> Uroporphyrinogen III. Hydroxymethylbilane <=> Uroporphyrinogen III + H2O (R03165, EC 4.2.1.75). Catalysed by uroporphyrinogen-III synthase: I0K15_06280.
* Uroporphyrinogen III <=> Precorrin 2. 2 S-Adenosyl-L-methionine + Uroporphyrinogen III <=> 2 S-Adenosyl-L-homocysteine + Precorrin 2 (R03194, EC 2.1.1.107). Catalysed by uroporphyrin-III C-methyltransferase / precorrin-2 dehydrogenase / sirohydrochlorin ferrochelatase: cobA (I0K15_10455), cobA (I0K15_16005); uroporphyrin-III C-methyltransferase: cobA (I0K15_06355).
* Precorrin 2 <=> Sirohydrochlorin. Precorrin 2 + NAD+ <=> Sirohydrochlorin + NADH + H+ (R03947, EC 1.3.1.76). Catalysed by uroporphyrin-III C-methyltransferase / precorrin-2 dehydrogenase / sirohydrochlorin ferrochelatase: cobA.
* 3-Phospho-D-glycerate <=> 3-Phosphonooxypyruvate. 3-Phospho-D-glycerate + NAD+ <=> 3-Phosphonooxypyruvate + NADH + H+ (R01513, EC 1.1.1.95). Catalysed by D-3-phosphoglycerate dehydrogenase / 2-oxoglutarate reductase: I0K15_16285, I0K15_20015.
* D-Ribose 5-phosphate <=> 5-Phospho-alpha-D-ribose 1-diphosphate. ATP + D-Ribose 5-phosphate <=> AMP + 5-Phospho-alpha-D-ribose 1-diphosphate (R01049, EC 2.7.6.1). Catalysed by ribose-phosphate pyrophosphokinase: I0K15_08825.
* L-Lysine <=> N6-Hydroxy-L-lysine. L-Lysine + Oxygen + NADPH + H+ <=> N6-Hydroxy-L-lysine + NADP+ + H2O (R00448, EC 1.14.13.59). Catalysed by lysine N6-hydroxylase: I0K15_07675.
* N6-Hydroxy-L-lysine <=> N6-Acetyl-N6-hydroxy-L-lysine. Acetyl-CoA + N6-Hydroxy-L-lysine <=> CoA + N6-Acetyl-N6-hydroxy-L-lysine (R03168, EC 2.3.1.102). Catalysed by acetyl CoA:N6-hydroxylysine acetyl transferase: I0K15_07660.
* N2-Citryl-N6-acetyl-N6-hydroxy-L-lysine <=> Aerobactin. N2-Citryl-N6-acetyl-N6-hydroxy-L-lysine + N6-Acetyl-N6-hydroxy-L-lysine + ATP <=> Aerobactin + AMP + Diphosphate (R10091, EC 6.3.2.39). Catalysed by aerobactin synthase: I0K15_07655.
* D-Lysine <=> 6-Amino-2-oxohexanoate. D-Lysine + 2-Oxo acid <=> 6-Amino-2-oxohexanoate + D-Amino acid (R02851, EC 2.6.1.21). Catalysed by D-alanine transaminase: I0K15_13320.
* L-Serine <=> O-Acetyl-L-serine. L-Serine + Acetyl-CoA <=> O-Acetyl-L-serine + CoA (R00586, EC 2.3.1.30). Catalysed by serine O-acetyltransferase: cysE (I0K15_18670).
* Hydrogen sulfide + O-Acetyl-L-serine <=> Acetate + L-Cysteine. O-Acetyl-L-serine + Hydrogen sulfide <=> L-Cysteine + Acetate (R00897, EC 2.5.1.47). Catalysed by cysteine synthase: I0K15_00525.
* L-Serine <=> 5,10-Methylenetetrahydromethanopterin. L-Serine + 5,6,7,8-Tetrahydromethanopterin <=> 5,10-Methylenetetrahydromethanopterin + Glycine + H2O (R09099, EC 2.1.2.1). Catalysed by glycine hydroxymethyltransferase: I0K15_03485.
* 2-Phospho-D-glycerate <=> 3-Phospho-D-glycerate (R01518, EC 5.4.2.12). Catalysed by 2,3-bisphosphoglycerate-independent phosphoglycerate mutase: I0K15_14585.
* alpha-D-Glucose 6-phosphate <=> beta-D-Fructose 6-phosphate (R02740, EC 5.3.1.9). Catalysed by glucose-6-phosphate isomerase: pgi.
* Homogentisate <=> 4-Maleylacetoacetate. Homogentisate + Oxygen <=> 4-Maleylacetoacetate (R02519, EC 1.13.11.5). Catalysed by homogentisate 1,2-dioxygenase: I0K15_04380.
* 4-Maleylacetoacetate <=> 4-Fumarylacetoacetate (R03181, EC 5.2.1.2). Catalysed by maleylacetoacetate isomerase: maiA (I0K15_07960).
* 2,5-Dihydroxybenzoate <=> Maleylpyruvate. 2,5-Dihydroxybenzoate + Oxygen <=> Maleylpyruvate (R02656, EC 1.13.11.4). Catalysed by gentisate 1,2-dioxygenase: gtdA (I0K15_07950).
* 3-Fumarylpyruvate <=> Fumarate + Pyruvate. 3-Fumarylpyruvate + H2O <=> Fumarate + Pyruvate (R01085, EC 3.7.1.20). Catalysed by fumarylpyruvate hydrolase: I0K15_07955.
* Phenol <=> Catechol. Phenol + Oxygen + NADPH + H+ <=> Catechol + NADP+ + H2O (R00815, EC 1.14.13.7). Catalysed by phenol 2-monooxygenase (NADPH): I0K15_18185.
* 3,4-Dihydroxybenzoate <=> 3-Carboxy-cis,cis-muconate. 3,4-Dihydroxybenzoate + Oxygen <=> 3-Carboxy-cis,cis-muconate (R01631, EC 1.13.11.3). Catalysed by protocatechuate 3,4-dioxygenase, alpha subunit: pcaG (I0K15_17975); protocatechuate 3,4-dioxygenase, beta subunit: pcaH (I0K15_17970).
* Formate <=> CO2. Formate + NAD+ <=> H+ + CO2 + NADH (R00519, EC 1.17.1.9). Catalysed by formate dehydrogenase major subunit: I0K15_15585, fdhF (I0K15_19110); formate dehydrogenase iron-sulfur subunit: I0K15_15590; formate dehydrogenase subunit gamma: I0K15_15595; formate dehydrogenase beta subunit: I0K15_17045.
* 4-Hydroxybenzoate <=> 3,4-Dihydroxybenzoate. 4-Hydroxybenzoate + Oxygen + NADPH + H+ <=> 3,4-Dihydroxybenzoate + NADP+ + H2O (R01298, EC 1.14.13.2). Catalysed by p-hydroxybenzoate 3-monooxygenase: pobA (I0K15_07260).
* 4-Hydroxybenzoate <=> 4-Hydroxybenzoyl-CoA. 4-Hydroxybenzoyl-CoA + H2O <=> 4-Hydroxybenzoate + CoA (R01301, EC 3.1.2.23). Catalysed by 4-hydroxybenzoyl-CoA thioesterase: I0K15_07935.
* 2,3-Dihydroxytoluene <=> 2-Hydroxy-6-keto-2,4-heptadienoate. 2,3-Dihydroxytoluene + Oxygen <=> 2-Hydroxy-6-keto-2,4-heptadienoate (R04089, EC 1.13.11.2). Catalysed by catechol 2,3-dioxygenase: I0K15_20070.
* S-(Hydroxymethyl)glutathione <=> S-Formylglutathione. S-(Hydroxymethyl)glutathione + NAD+ <=> S-Formylglutathione + NADH + H+ (R06983, EC 1.1.1.284). Catalysed by S-(hydroxymethyl)glutathione dehydrogenase / alcohol dehydrogenase: I0K15_09385, I0K15_12375.
* Methylamine <=> N-Methyl-L-glutamate. Methylamine + L-Glutamate <=> Ammonia + N-Methyl-L-glutamate (R01586, EC 2.1.1.21). Catalysed by methylamine---glutamate N-methyltransferase subunit C: I0K15_01585.
* N-Methyl-L-glutamate <=> Formaldehyde. N-Methyl-L-glutamate + Acceptor + H2O <=> L-Glutamate + Formaldehyde + Reduced acceptor (R00609, EC 1.5.99.5). Catalysed by methylglutamate dehydrogenase subunit A: I0K15_14320; methylglutamate dehydrogenase subunit B: I0K15_14330; methylglutamate dehydrogenase subunit C: I0K15_14335.
* 3-Cresol <=> 2,3-Dihydroxytoluene. 3-Cresol + Oxygen + NADPH + H+ <=> 2,3-Dihydroxytoluene + NADP+ + H2O (R03566, EC 1.14.13.7). Catalysed by phenol 2-monooxygenase (NADPH): I0K15_18185.
* D-Gluconic acid <=> 6-Phospho-D-gluconate. ATP + D-Gluconic acid <=> ADP + 6-Phospho-D-gluconate (R01737, EC 2.7.1.12). Catalysed by gluconokinase: I0K15_10310.
* L-Aspartate 4-semialdehyde <=> (2S,4S)-4-Hydroxy-2,3,4,5-tetrahydrodipicolinate. L-Aspartate 4-semialdehyde + Pyruvate <=> (2S,4S)-4-Hydroxy-2,3,4,5-tetrahydrodipicolinate + H2O (R10147, EC 4.3.3.7). Catalysed by 4-hydroxy-tetrahydrodipicolinate synthase: I0K15_12915.
* Pimeloyl-CoA <=> 6-Carboxyhex-2-enoyl-CoA. Pimeloyl-CoA + NAD+ <=> 6-Carboxyhex-2-enoyl-CoA + NADH + H+ (R05311, EC 1.3.1.62). Catalysed by pimeloyl-CoA dehydrogenase large subunit: I0K15_03905.
* 3-Hydroxypimeloyl-CoA <=> 3-Oxopimeloyl-CoA. 3-Hydroxypimeloyl-CoA + NAD+ <=> 3-Oxopimeloyl-CoA + NADH + H+ (R05305, EC 1.1.1.35). Catalysed by 3-hydroxyacyl-CoA dehydrogenase / enoyl-CoA hydratase / 3-hydroxybutyryl-CoA epimerase: I0K15_00905; 3-hydroxyacyl-CoA dehydrogenase: I0K15_11330.
* 3-Oxopimeloyl-CoA <=> Glutaryl-CoA. 3-Oxopimeloyl-CoA + CoA <=> Glutaryl-CoA + Acetyl-CoA (R05586, EC 2.3.1.16). Catalysed by acetyl-CoA acyltransferase: I0K15_03900.
* Xanthine <=> Urate. Xanthine + NAD+ + H2O <=> Urate + NADH + H+ (R02103, EC 1.17.1.4). Catalysed by xanthine dehydrogenase small subunit: xdhA (I0K15_14260); xanthine dehydrogenase large subunit: xdhB (I0K15_14255).
* 5-Hydroxyisourate <=> 5-Hydroxy-2-oxo-4-ureido-2,5-dihydro-1H-imidazole-5-carboxylate. 5-Hydroxyisourate + H2O <=> 5-Hydroxy-2-oxo-4-ureido-2,5-dihydro-1H-imidazole-5-carboxylate (R06601, EC 3.5.2.17). Catalysed by 5-hydroxyisourate hydrolase: uraH (I0K15_09120).
* (S)-Allantoin <=> Allantoate. (S)-Allantoin + H2O <=> Allantoate (R02425, EC 3.5.2.5). Catalysed by allantoinase: puuE (I0K15_09125).
* Urea <=> HCO3- + Ammonia. Urea + 2 H2O <=> HCO3- + 2 Ammonia (R13420, EC 3.5.1.5). Catalysed by urease subunit alpha: ureC (I0K15_19480); urease subunit beta: I0K15_19490; urease subunit gamma: I0K15_19500.
* Ammonia <=> L-Glutamine. ATP + L-Glutamate + Ammonia <=> ADP + Orthophosphate + L-Glutamine (R00253, EC 6.3.1.2). Catalysed by glutamine synthetase: I0K15_01530, I0K15_08985, glnA (I0K15_15850).
* (S)-Ureidoglycine <=> (S)-Ureidoglycolate. (S)-Ureidoglycine + H2O <=> (S)-Ureidoglycolate + Ammonia (R05554, EC 3.5.3.26). Catalysed by (S)-ureidoglycine aminohydrolase: I0K15_09140.
* Acrylamide <=> Acrylonitrile. Acrylamide <=> Acrylonitrile + H2O (R05379, EC 4.2.1.84). Catalysed by nitrile hydratase subunit alpha: nthA (I0K15_20710); nitrile hydratase subunit beta: nthB (I0K15_20715).
* 3'-Phosphoadenylyl sulfate <=> Adenylyl sulfate. 3'-Phosphoadenylyl sulfate + H2O <=> Adenylyl sulfate + Orthophosphate (R00508, EC 3.1.3.7). Catalysed by 3'(2'), 5'-bisphosphate nucleotidase: cysQ (I0K15_09035).
* Sulfite <=> Sulfate. Sulfite + Quinone + H2O <=> Sulfate + Hydroquinone (R11487, EC 1.8.5.6). Catalysed by sulfite dehydrogenase (quinone) subunit SoeA: I0K15_19145; sulfite dehydrogenase (quinone) subunit SoeB: I0K15_19150; sulfite dehydrogenase (quinone) subunit SoeC: I0K15_19160.
* O-Succinyl-L-homoserine + Hydrogen sulfide <=> L-Homocysteine + Succinate (R01288, EC 2.5.1.48, 2.5.1.-). Catalysed by cystathionine gamma-synthase: I0K15_17245; O-succinylhomoserine sulfhydrylase: metZ (I0K15_14410).
* Methanethiol <=> Dimethyl sulfide. S-Adenosyl-L-methionine + Methanethiol <=> S-Adenosyl-L-homocysteine + Dimethyl sulfide (R11546, EC 2.1.1.334). Catalysed by methanethiol S-methyltransferase: I0K15_16380.
* Thiosulfate <=> Sulfite. Thiosulfate + Cyanide ion <=> Sulfite + Thiocyanate (R01931, EC 2.8.1.1). Catalysed by thiosulfate/3-mercaptopyruvate sulfurtransferase: sseA (I0K15_01480), I0K15_08670, I0K15_17430.
* D-Glucose 1-phosphate <=> UDP-glucose. UTP + D-Glucose 1-phosphate <=> Diphosphate + UDP-glucose (R00289, EC 2.7.7.9). Catalysed by UTP--glucose-1-phosphate uridylyltransferase: galU (I0K15_09050).
* UDP-glucose <=> UDP-glucuronate. UDP-glucose + H2O + 2 NAD+ <=> UDP-glucuronate + 2 NADH + 2 H+ (R00286, EC 1.1.1.22). Catalysed by UDPglucose 6-dehydrogenase: I0K15_09605, I0K15_10175.
* O-Phospho-L-serine <=> L-Serine. O-Phospho-L-serine + H2O <=> L-Serine + Orthophosphate (R00582, EC 3.1.3.3). Catalysed by phosphoserine phosphatase: serB (I0K15_16475).
* (R)-Lactate <=> Pyruvate. (R)-Lactate + NAD+ <=> Pyruvate + NADH + H+ (R00704, EC 1.1.1.28). Catalysed by D-lactate dehydrogenase: I0K15_04025.
* Ethanol <=> Acetaldehyde. Ethanol + NAD+ <=> Acetaldehyde + NADH + H+ (R00754, EC 1.1.1.1). Catalysed by S-(hydroxymethyl)glutathione dehydrogenase / alcohol dehydrogenase: I0K15_09385, I0K15_12375; alcohol dehydrogenase, propanol-preferring: I0K15_18265, adhP (I0K15_20530).
* D-Fructose 1-phosphate <=> Glycerone phosphate. D-Fructose 1-phosphate <=> Glycerone phosphate + D-Glyceraldehyde (R02568, EC 4.1.2.13). Catalysed by fructose-bisphosphate aldolase, class II: I0K15_20605; fructose-bisphosphate aldolase, class I: I0K15_18720.
* alpha-D-Glucose <=> beta-D-Glucose (R01602, EC 5.1.3.3). Catalysed by aldose 1-epimerase: I0K15_17270.
* D-Glucose 1-phosphate <=> alpha-D-Glucose 6-phosphate (R00959, EC 5.4.2.2). Catalysed by phosphoglucomutase: I0K15_03785.
* myo-Inositol <=> 2,4,6/3,5-Pentahydroxycyclohexanone. myo-Inositol + NAD+ <=> 2,4,6/3,5-Pentahydroxycyclohexanone + NADH + H+ (R01183, EC 1.1.1.18). Catalysed by myo-inositol 2-dehydrogenase / D-chiro-inositol 1-dehydrogenase: iolG (I0K15_20610).
* 2,4,6/3,5-Pentahydroxycyclohexanone <=> 3D-3,5/4-Trihydroxycyclohexane-1,2-dione. 2,4,6/3,5-Pentahydroxycyclohexanone <=> 3D-3,5/4-Trihydroxycyclohexane-1,2-dione + H2O (R02782, EC 4.2.1.44). Catalysed by inosose dehydratase: I0K15_20575.
* 3D-3,5/4-Trihydroxycyclohexane-1,2-dione <=> 5-Deoxy-D-glucuronate. 3D-3,5/4-Trihydroxycyclohexane-1,2-dione + H2O <=> 5-Deoxy-D-glucuronate (R08603, EC 3.7.1.22). Catalysed by 3D-(3,5/4)-trihydroxycyclohexane-1,2-dione acylhydrolase (decyclizing): iolD (I0K15_20585).
* 5-Deoxy-D-glucuronate <=> 2-Deoxy-5-keto-D-gluconic acid (R08503, EC 5.3.1.30). Catalysed by 5-deoxy-glucuronate isomerase: iolB (I0K15_20545), I0K15_20600.
* 2-Deoxy-5-keto-D-gluconic acid <=> 2-Deoxy-5-keto-D-gluconic acid 6-phosphate. 2-Deoxy-5-keto-D-gluconic acid + ATP <=> 2-Deoxy-5-keto-D-gluconic acid 6-phosphate + ADP (R05661, EC 2.7.1.92). Catalysed by 5-dehydro-2-deoxygluconokinase: iolC (I0K15_20595).
* Pyridoxine <=> Pyridoxal. Pyridoxine + NADP+ <=> Pyridoxal + NADPH + H+ (R01708, EC 1.1.1.65). Catalysed by pyridoxine 4-dehydrogenase: I0K15_18705.
* Pyridoxamine <=> Pyridoxal. Pyridoxamine + H2O + Oxygen <=> Pyridoxal + Ammonia + Hydrogen peroxide (R01710, EC 1.4.3.5). Catalysed by pyridoxamine 5'-phosphate oxidase: pdxH (I0K15_01765), I0K15_05330.
* Pyridoxine <=> Pyridoxal. Pyridoxine + Oxygen <=> Pyridoxal + Hydrogen peroxide (R01711, EC 1.4.3.5). Catalysed by pyridoxamine 5'-phosphate oxidase: pdxH, I0K15_05330.
* O-Phospho-L-homoserine <=> L-Threonine. O-Phospho-L-homoserine + H2O <=> L-Threonine + Orthophosphate (R01466, EC 4.2.3.1). Catalysed by threonine synthase: I0K15_10775.
* L-Threonine <=> Glycine. L-Threonine <=> Glycine + Acetaldehyde (R00751, EC 4.1.2.48). Catalysed by threonine aldolase: I0K15_08805.
* L-Homoserine <=> L-Aspartate 4-semialdehyde. L-Homoserine + NAD+ <=> L-Aspartate 4-semialdehyde + NADH + H+ (R01773, EC 1.1.1.3). Catalysed by homoserine dehydrogenase: I0K15_13935.
* L-Homoserine <=> L-Aspartate 4-semialdehyde. L-Homoserine + NADP+ <=> L-Aspartate 4-semialdehyde + NADPH + H+ (R01775, EC 1.1.1.3). Catalysed by homoserine dehydrogenase: I0K15_13935.
* L-Homoserine <=> O-Succinyl-L-homoserine. Succinyl-CoA + L-Homoserine <=> CoA + O-Succinyl-L-homoserine (R01777, EC 2.3.1.46). Catalysed by homoserine O-succinyltransferase/O-acetyltransferase: I0K15_19010.
* N-Succinyl-LL-2,6-diaminoheptanedioate <=> LL-2,6-Diaminoheptanedioate. N-Succinyl-LL-2,6-diaminoheptanedioate + H2O <=> Succinate + LL-2,6-Diaminoheptanedioate (R02734, EC 3.5.1.18). Catalysed by succinyl-diaminopimelate desuccinylase: I0K15_10480, dapE (I0K15_20105).
* LL-2,6-Diaminoheptanedioate <=> meso-2,6-Diaminoheptanedioate (R02735, EC 5.1.1.7). Catalysed by diaminopimelate epimerase: I0K15_19065.
* meso-2,6-Diaminoheptanedioate <=> L-Lysine. meso-2,6-Diaminoheptanedioate <=> L-Lysine + CO2 (R00451, EC 4.1.1.20). Catalysed by diaminopimelate decarboxylase: lysA (I0K15_04665), I0K15_09925.
* 2-Carboxy-2,5-dihydro-5-oxofuran-2-acetate <=> 3-Carboxy-cis,cis-muconate (R03307, EC 5.5.1.2). Catalysed by 3-carboxy-cis,cis-muconate cycloisomerase: I0K15_14760.
* 2-Carboxy-2,5-dihydro-5-oxofuran-2-acetate <=> 2-Oxo-2,3-dihydrofuran-5-acetate. 2-Carboxy-2,5-dihydro-5-oxofuran-2-acetate <=> 2-Oxo-2,3-dihydrofuran-5-acetate + CO2 (R03470, EC 4.1.1.44). Catalysed by 4-carboxymuconolactone decarboxylase: pcaC (I0K15_17965).
* 3-Hydroxy-3-(4-methylpent-3-en-1-yl)glutaryl-CoA <=> 7-Methyl-3-oxo-6-octenoyl-CoA. 3-Hydroxy-3-(4-methylpent-3-en-1-yl)glutaryl-CoA <=> 7-Methyl-3-oxo-6-octenoyl-CoA + Acetate (R08090, EC 4.1.3.4). Catalysed by hydroxymethylglutaryl-CoA lyase: I0K15_07300.
* 7-Methyl-3-oxo-6-octenoyl-CoA <=> 5-Methylhex-4-enoyl-CoA + Acetyl-CoA. 7-Methyl-3-oxo-6-octenoyl-CoA + CoA <=> 5-Methylhex-4-enoyl-CoA + Acetyl-CoA (R08091, EC 2.3.1.16). Catalysed by acetyl-CoA acyltransferase: I0K15_03900.
* (2E)-5-Methylhexa-2,4-dienoyl-CoA <=> 3-Hydroxy-5-methylhex-4-enoyl-CoA. (2E)-5-Methylhexa-2,4-dienoyl-CoA + H2O <=> 3-Hydroxy-5-methylhex-4-enoyl-CoA (R08093, EC 4.2.1.17). Catalysed by 3-hydroxyacyl-CoA dehydrogenase / enoyl-CoA hydratase / 3-hydroxybutyryl-CoA epimerase: I0K15_00905.
* 3-Hydroxy-5-methylhex-4-enoyl-CoA <=> 5-Methyl-3-oxo-4-hexenoyl-CoA. 3-Hydroxy-5-methylhex-4-enoyl-CoA + NAD+ <=> 5-Methyl-3-oxo-4-hexenoyl-CoA + NADH + H+ (R08094, EC 1.1.1.35). Catalysed by 3-hydroxyacyl-CoA dehydrogenase / enoyl-CoA hydratase / 3-hydroxybutyryl-CoA epimerase: I0K15_00905.
* 5-Methyl-3-oxo-4-hexenoyl-CoA <=> 3-Methylcrotonyl-CoA. 5-Methyl-3-oxo-4-hexenoyl-CoA + CoA <=> 3-Methylcrotonyl-CoA + Acetyl-CoA (R08095, EC 2.3.1.16). Catalysed by acetyl-CoA acyltransferase: I0K15_03900.
* O-Phospho-L-serine <=> 3-Phosphonooxypyruvate. O-Phospho-L-serine + 2-Oxoglutarate <=> 3-Phosphonooxypyruvate + L-Glutamate (R04173, EC 2.6.1.52). Catalysed by phosphoserine aminotransferase: I0K15_20020.
* 2,3,4,5-Tetrahydrodipicolinate <=> (2S,4S)-4-Hydroxy-2,3,4,5-tetrahydrodipicolinate. 2,3,4,5-Tetrahydrodipicolinate + NAD+ + H2O <=> (2S,4S)-4-Hydroxy-2,3,4,5-tetrahydrodipicolinate + NADH + H+ (R04198, EC 1.17.1.8). Catalysed by 4-hydroxy-tetrahydrodipicolinate reductase: I0K15_12990.
* 2,3,4,5-Tetrahydrodipicolinate <=> (2S,4S)-4-Hydroxy-2,3,4,5-tetrahydrodipicolinate. 2,3,4,5-Tetrahydrodipicolinate + NADP+ + H2O <=> (2S,4S)-4-Hydroxy-2,3,4,5-tetrahydrodipicolinate + NADPH + H+ (R04199, EC 1.17.1.8). Catalysed by 4-hydroxy-tetrahydrodipicolinate reductase: I0K15_12990.
* 2,3,4,5-Tetrahydrodipicolinate <=> N-Succinyl-2-L-amino-6-oxoheptanedioate. Succinyl-CoA + 2,3,4,5-Tetrahydrodipicolinate + H2O <=> CoA + N-Succinyl-2-L-amino-6-oxoheptanedioate (R04365, EC 2.3.1.117). Catalysed by 2,3,4,5-tetrahydropyridine-2,6-dicarboxylate N-succinyltransferase: dapD (I0K15_20145).
* N-Succinyl-LL-2,6-diaminoheptanedioate <=> N-Succinyl-2-L-amino-6-oxoheptanedioate. N-Succinyl-LL-2,6-diaminoheptanedioate + 2-Oxoglutarate <=> N-Succinyl-2-L-amino-6-oxoheptanedioate + L-Glutamate (R04475, EC 2.6.1.17). Catalysed by acetylornithine/N-succinyldiaminopimelate aminotransferase: I0K15_12670.
* 3-Sulfocatechol <=> 2-Hydroxymuconate. 3-Sulfocatechol + Oxygen + H2O <=> 2-Hydroxymuconate + Sulfite (R07795, EC 1.13.11.2). Catalysed by catechol 2,3-dioxygenase: I0K15_20070.
* Ethanol <=> Acetaldehyde. Ethanol + 2 Ferricytochrome c <=> 2 Ferrocytochrome c + Acetaldehyde + 2 H+ (R05198, EC 1.1.2.8). Catalysed by alcohol dehydrogenase (cytochrome c): I0K15_00385.
* 1,2-Dichloroethane <=> 2-Chloroethanol. 1,2-Dichloroethane + H2O <=> 2-Chloroethanol + Hydrochloric acid (R05284, EC 3.8.1.5). Catalysed by haloalkane dehalogenase: I0K15_06265.
* 2-Chloroethanol <=> Chloroacetaldehyde. 2-Chloroethanol + 2 Ferricytochrome c <=> Chloroacetaldehyde + 2 Ferrocytochrome c + 2 H+ (R05285, EC 1.1.2.8). Catalysed by alcohol dehydrogenase (cytochrome c): I0K15_00385.
* Chloroacetaldehyde <=> Chloroacetic acid. Chloroacetaldehyde + NAD+ + H2O <=> Chloroacetic acid + NADH + H+ (R05286, EC 1.2.1.3). Catalysed by aldehyde dehydrogenase (NAD+): I0K15_10980.
* Chloroacetic acid <=> Glycolate. Chloroacetic acid + H2O <=> Glycolate + Hydrochloric acid (R05287, EC 3.8.1.2). Catalysed by 2-haloacid dehalogenase: I0K15_05490, I0K15_07200.
* trans-1,3-Dichloropropene <=> trans-3-Chloro-2-propene-1-ol. trans-1,3-Dichloropropene + H2O <=> trans-3-Chloro-2-propene-1-ol + Hydrochloric acid (R05367, EC 3.8.1.5). Catalysed by haloalkane dehalogenase: I0K15_06265.
* trans-3-Chloro-2-propene-1-ol <=> trans-3-Chloroallyl aldehyde. trans-3-Chloro-2-propene-1-ol + NAD+ <=> trans-3-Chloroallyl aldehyde + NADH + H+ (R05233, EC 1.1.1.1). Catalysed by S-(hydroxymethyl)glutathione dehydrogenase / alcohol dehydrogenase: I0K15_09385, I0K15_12375; alcohol dehydrogenase, propanol-preferring: I0K15_18265, adhP.
* trans-3-Chloroallyl aldehyde <=> trans-3-Chloroacrylic acid. trans-3-Chloroallyl aldehyde + H2O <=> trans-3-Chloroacrylic acid + 2 H+ (R05237, EC 1.2.1.3). Catalysed by aldehyde dehydrogenase (NAD+): I0K15_10980.
* cis-1,3-Dichloropropene <=> cis-3-Chloro-2-propene-1-ol. cis-1,3-Dichloropropene + H2O <=> cis-3-Chloro-2-propene-1-ol + Hydrochloric acid (R05368, EC 3.8.1.5). Catalysed by haloalkane dehalogenase: I0K15_06265.
* cis-3-Chloro-2-propene-1-ol <=> cis-3-Chloroallyl aldehyde. cis-3-Chloro-2-propene-1-ol + NAD+ <=> cis-3-Chloroallyl aldehyde + NADH + H+ (R05234, EC 1.1.1.1). Catalysed by S-(hydroxymethyl)glutathione dehydrogenase / alcohol dehydrogenase: I0K15_09385, I0K15_12375; alcohol dehydrogenase, propanol-preferring: I0K15_18265, adhP.
* cis-3-Chloroallyl aldehyde <=> cis-3-Chloroacrylic acid. cis-3-Chloroallyl aldehyde + H2O <=> cis-3-Chloroacrylic acid + 2 H+ (R05238, EC 1.2.1.3). Catalysed by aldehyde dehydrogenase (NAD+): I0K15_10980.
* 1,3,4,6-Tetrachloro-1,4-cyclohexadiene <=> 2,4,5-Trichloro-2,5-cyclohexadiene-1-ol. 1,3,4,6-Tetrachloro-1,4-cyclohexadiene + H2O <=> 2,4,5-Trichloro-2,5-cyclohexadiene-1-ol + Hydrochloric acid (R05369, EC 3.8.1.5). Catalysed by haloalkane dehalogenase: I0K15_06265.
* 2,4,5-Trichloro-2,5-cyclohexadiene-1-ol <=> 2,5-Dichloro-2,5-cyclohexadiene-1,4-diol. 2,4,5-Trichloro-2,5-cyclohexadiene-1-ol + H2O <=> 2,5-Dichloro-2,5-cyclohexadiene-1,4-diol + Hydrochloric acid (R05370, EC 3.8.1.5). Catalysed by haloalkane dehalogenase: I0K15_06265.
* 3-Vinylcatechol <=> 2-Hydroxy-6-oxoocta-2,4,7-trienoate. 3-Vinylcatechol + Oxygen <=> 2-Hydroxy-6-oxoocta-2,4,7-trienoate (R05404, EC 1.13.11.2). Catalysed by catechol 2,3-dioxygenase: I0K15_20070.
* Benzoylacetyl-CoA <=> Benzoyl-CoA. Benzoylacetyl-CoA + CoA <=> Benzoyl-CoA + Acetyl-CoA (R05506, EC 2.3.1.16). Catalysed by acetyl-CoA acyltransferase: I0K15_03900.
* 3-(3-Hydroxyphenyl)propanoic acid <=> 3-(2,3-Dihydroxyphenyl)propanoate. 3-(3-Hydroxyphenyl)propanoic acid + Oxygen + NADH + H+ <=> 3-(2,3-Dihydroxyphenyl)propanoate + H2O + NAD+ (R06786, EC 1.14.13.127). Catalysed by 3-(3-hydroxy-phenyl)propionate hydroxylase: I0K15_16975.
* Phenylpropanoate <=> cis-3-(Carboxy-ethyl)-3,5-cyclo-hexadiene-1,2-diol. Phenylpropanoate + Oxygen + NADH + H+ <=> cis-3-(Carboxy-ethyl)-3,5-cyclo-hexadiene-1,2-diol + NAD+ (R06782, EC 1.14.12.19). Catalysed by 3-phenylpropionate/trans-cinnamate dioxygenase ferredoxin reductase component: I0K15_06970.
* 4-Chlorocatechol <=> 5-Chloro-2-hydroxymuconic semialdehyde. 4-Chlorocatechol + Oxygen <=> 5-Chloro-2-hydroxymuconic semialdehyde (R05406, EC 1.13.11.2). Catalysed by catechol 2,3-dioxygenase: I0K15_20070.
* 1-Hydroxymethylnaphthalene <=> 1-Naphthaldehyde. 1-Hydroxymethylnaphthalene + NAD+ <=> 1-Naphthaldehyde + NADH + H+ (R06917, EC 1.1.1.1). Catalysed by S-(hydroxymethyl)glutathione dehydrogenase / alcohol dehydrogenase: I0K15_09385, I0K15_12375; alcohol dehydrogenase, propanol-preferring: I0K15_18265, adhP.
* (2-Naphthyl)methanol <=> 2-Naphthaldehyde. (2-Naphthyl)methanol + NAD+ <=> 2-Naphthaldehyde + NADH + H+ (R06927, EC 1.1.1.1). Catalysed by S-(hydroxymethyl)glutathione dehydrogenase / alcohol dehydrogenase: I0K15_09385, I0K15_12375; alcohol dehydrogenase, propanol-preferring: I0K15_18265, adhP.
* Phenylacetonitrile <=> 2-Phenylacetamide. Phenylacetonitrile + H2O <=> 2-Phenylacetamide (R07854, EC 4.2.1.84). Catalysed by nitrile hydratase subunit alpha: nthA; nitrile hydratase subunit beta: nthB.
* beta-1,2,3,4,5,6-Hexachlorocyclohexane <=> beta-2,3,4,5,6-Pentachlorocyclohexanol. beta-1,2,3,4,5,6-Hexachlorocyclohexane + H2O <=> beta-2,3,4,5,6-Pentachlorocyclohexanol + Hydrochloric acid (R07669, EC 3.8.1.5). Catalysed by haloalkane dehalogenase: I0K15_06265.
* beta-2,3,4,5,6-Pentachlorocyclohexanol <=> beta-2,3,5,6-Tetrachloro-1,4-cyclohexanediol. beta-2,3,4,5,6-Pentachlorocyclohexanol + H2O <=> beta-2,3,5,6-Tetrachloro-1,4-cyclohexanediol + Hydrochloric acid (R07670, EC 3.8.1.5). Catalysed by haloalkane dehalogenase: I0K15_06265.
* Bromoxynil <=> 3,5-Dibromo-4-hydroxybenzamide. Bromoxynil + H2O <=> 3,5-Dibromo-4-hydroxybenzamide (R07780, EC 4.2.1.84). Catalysed by nitrile hydratase subunit alpha: nthA; nitrile hydratase subunit beta: nthB.
* Thiobenzamide <=> Thiobenzamide S-oxide. Thiobenzamide + Oxygen + NADPH + H+ <=> Thiobenzamide S-oxide + NADP+ + H2O (R07836, EC 1.14.13.-). Catalysed by monooxygenase: I0K15_07080.
* Thiobenzamide S-oxide <=> Thiobenzamide S,S-dioxide. Thiobenzamide S-oxide + NADPH + H+ + Oxygen <=> Thiobenzamide S,S-dioxide + NADP+ + H2O (R07837, EC 1.14.13.-). Catalysed by monooxygenase: I0K15_07080.
* Benzonitrile <=> Benzamide. Benzonitrile + H2O <=> Benzamide (R05596, EC 4.2.1.84). Catalysed by nitrile hydratase subunit alpha: nthA; nitrile hydratase subunit beta: nthB.
* Trinitrotoluene <=> 4-Hydroxylamino-2,6-dinitrotoluene. Trinitrotoluene + 2 NADPH + 2 H+ <=> 4-Hydroxylamino-2,6-dinitrotoluene + 2 NADP+ + H2O (R08014, EC 1.-.-.-). Catalysed by N-ethylmaleimide reductase: I0K15_06485.
* Trinitrotoluene <=> 4-Hydroxylamino-2,6-dinitrotoluene. Trinitrotoluene + 2 NADH + 2 H+ <=> 4-Hydroxylamino-2,6-dinitrotoluene + 2 NAD+ + H2O (R08017, EC 1.-.-.-). Catalysed by N-ethylmaleimide reductase: I0K15_06485.
* Trinitrotoluene <=> 2-Hydroxylamino-4,6-dinitrotoluene. Trinitrotoluene + 2 NADH + 2 H+ <=> 2-Hydroxylamino-4,6-dinitrotoluene + 2 NAD+ + H2O (R08042, EC 1.-.-.-). Catalysed by N-ethylmaleimide reductase: I0K15_06485.
* D-erythro-3-Hydroxyaspartate <=> Glyoxylate + Glycine. D-erythro-3-Hydroxyaspartate <=> Glycine + Glyoxylate (R09718, EC 4.1.3.41). Catalysed by 3-hydroxy-D-aspartate aldolase: I0K15_09135.
* 1D-chiro-Inositol <=> 1-Keto-D-chiro-inositol. 1D-chiro-Inositol + NAD+ <=> 1-Keto-D-chiro-inositol + NADH + H+ (R09951, EC 1.1.1.369). Catalysed by myo-inositol 2-dehydrogenase / D-chiro-inositol 1-dehydrogenase: iolG.
* 5-Androstene-3,17-dione <=> Androstenedione (R09955, EC 5.3.3.1). Catalysed by steroid Delta-isomerase: I0K15_04330.
* 3,24-Dioxocholest-4-en-26-oyl-CoA <=> 3-Oxochol-4-en-24-oyl-CoA. 3,24-Dioxocholest-4-en-26-oyl-CoA + CoA <=> 3-Oxochol-4-en-24-oyl-CoA + Propanoyl-CoA (R13467, EC 2.3.1.16). Catalysed by acetyl-CoA acyltransferase: I0K15_03900.
* 3,22-Dioxochol-4-en-24-oyl-CoA <=> 3-Oxopregnene-20-carboxyl-CoA. 3,22-Dioxochol-4-en-24-oyl-CoA + CoA <=> 3-Oxopregnene-20-carboxyl-CoA + Acetyl-CoA (R13471, EC 2.3.1.16). Catalysed by acetyl-CoA acyltransferase: I0K15_03900.
* 3-[(3aS,4S,5R,7aS)-5-Hydroxy-7a-methyl-1-oxooctahydro-1H-inden-4-yl]-3-oxopropanoyl-CoA <=> (3aS,4S,5R,7aS)-5-Hydroxy-7a-methyl-1-oxooctahydro-1H-indene-4-carboxyl-CoA + Acetyl-CoA. 3-[(3aS,4S,5R,7aS)-5-Hydroxy-7a-methyl-1-oxooctahydro-1H-inden-4-yl]-3-oxopropanoyl-CoA + CoA <=> (3aS,4S,5R,7aS)-5-Hydroxy-7a-methyl-1-oxooctahydro-1H-indene-4-carboxyl-CoA + Acetyl-CoA (R13479, EC 2.3.1.16). Catalysed by acetyl-CoA acyltransferase: I0K15_03900.
* 9-Carboxy-6-methyl-3,7-dioxononanoyl-CoA <=> 7-Carboxy-4-methyl-5-oxoheptanoyl-CoA. 9-Carboxy-6-methyl-3,7-dioxononanoyl-CoA + CoA <=> 7-Carboxy-4-methyl-5-oxoheptanoyl-CoA + Acetyl-CoA (R13483, EC 2.3.1.16). Catalysed by acetyl-CoA acyltransferase: I0K15_03900.

## Other genes on the map
* I0K15_14365: CoA transferase [K01796; EC 5.1.99.4]
* I0K15_14570: 2Fe-2S iron-sulfur cluster binding domain-containing protein [K04755]
* I0K15_17980: 3-keto-5-aminohexanoate cleavage protein [K27848; EC 2.3.1.318]

## Modules complete in this genome
* Pentose phosphate pathway, non-oxidative phase, fructose-6P => ribose-5P (M00007)
* Entner-Doudoroff pathway, glucose-6P => glyceraldehyde-3P + pyruvate (M00008)
* Ethylmalonyl pathway (M00373)
* Assimilatory nitrate reduction, nitrate => ammonia (M00531)
* CAM (Crassulacean acid metabolism), light (M00169)

## Related pathways
* Glycolysis / Gluconeogenesis; Citrate cycle (TCA cycle); Pentose phosphate pathway; Fructose and mannose metabolism; Ascorbate and aldarate metabolism; Purine metabolism; Glycine, serine and threonine metabolism; Lysine biosynthesis; Lysine degradation; Tyrosine metabolism; Phenylalanine metabolism; Chlorocyclohexane and chlorobenzene degradation; Benzoate degradation; Phosphonate and phosphinate metabolism; Inositol phosphate metabolism; Pyruvate metabolism; Xylene degradation; Chloroalkane and chloroalkene degradation; Naphthalene degradation; Aminobenzoate degradation; Glyoxylate and dicarboxylate metabolism; Nitrotoluene degradation; Styrene degradation; Methane metabolism; Carbon fixation by Calvin cycle; Other carbon fixation pathways; Vitamin B6 metabolism; Nicotinate and nicotinamide metabolism; Atrazine degradation; Limonene degradation; Pinene, camphor and geraniol degradation; Nitrogen metabolism; Sulfur metabolism; Caprolactam degradation; Steroid degradation
